The Consensus Genome-Scale Metabolic Model of Yeast (hongzhonglu/digital_cell_course): Transport [erm, vm]
Organism: Saccharomyces cerevisiae S288C
40 reactions.

- phosphatidate (1-16:0, 2-16:1) [endoplasmic reticulum membrane] <=> phosphatidate (1-16:0, 2-16:1) [vacuolar membrane]. phosphatidate (1-16:0, 2-16:1) transport, ER membrane-vacuolar membrane, no gene assigned.
- phosphatidate (1-16:1, 2-16:1) [endoplasmic reticulum membrane] <=> phosphatidate (1-16:1, 2-16:1) [vacuolar membrane]. phosphatidate (1-16:1, 2-16:1) transport, ER membrane-vacuolar membrane, no gene assigned.
- phosphatidate (1-18:0, 2-16:1) [endoplasmic reticulum membrane] <=> phosphatidate (1-18:0, 2-16:1) [vacuolar membrane]. phosphatidate (1-18:0, 2-16:1) transport, ER membrane-vacuolar membrane, no gene assigned.
- phosphatidate (1-18:1, 2-16:1) [endoplasmic reticulum membrane] <=> phosphatidate (1-18:1, 2-16:1) [vacuolar membrane]. phosphatidate (1-18:1, 2-16:1) transport, ER membrane-vacuolar membrane, no gene assigned.
- phosphatidate (1-16:0, 2-18:1) [endoplasmic reticulum membrane] <=> phosphatidate (1-16:0, 2-18:1) [vacuolar membrane]. phosphatidate (1-16:0, 2-18:1) transport, ER membrane-vacuolar membrane, no gene assigned.
- phosphatidate (1-16:1, 2-18:1) [endoplasmic reticulum membrane] <=> phosphatidate (1-16:1, 2-18:1) [vacuolar membrane]. phosphatidate (1-16:1, 2-18:1) transport, ER membrane-vacuolar membrane, no gene assigned.
- phosphatidate (1-18:0, 2-18:1) [endoplasmic reticulum membrane] <=> phosphatidate (1-18:0, 2-18:1) [vacuolar membrane]. phosphatidate (1-18:0, 2-18:1) transport, ER membrane-vacuolar membrane, no gene assigned.
- phosphatidate (1-18:1, 2-18:1) [endoplasmic reticulum membrane] <=> phosphatidate (1-18:1, 2-18:1) [vacuolar membrane]. phosphatidate (1-18:1, 2-18:1) transport, ER membrane-vacuolar membrane, no gene assigned.
- 1-phosphatidyl-1D-myo-inositol (1-16:0, 2-16:1) [endoplasmic reticulum membrane] <=> 1-phosphatidyl-1D-myo-inositol (1-16:0, 2-16:1) [vacuolar membrane]. 1-phosphatidyl-1D-myo-inositol (1-16:0, 2-16:1) transport, ER membrane-vacuolar membrane, no gene assigned.
- 1-phosphatidyl-1D-myo-inositol (1-16:1, 2-16:1) [endoplasmic reticulum membrane] <=> 1-phosphatidyl-1D-myo-inositol (1-16:1, 2-16:1) [vacuolar membrane]. 1-phosphatidyl-1D-myo-inositol (1-16:1, 2-16:1) transport, ER membrane-vacuolar membrane, no gene assigned.
- 1-phosphatidyl-1D-myo-inositol (1-18:0, 2-16:1) [endoplasmic reticulum membrane] <=> 1-phosphatidyl-1D-myo-inositol (1-18:0, 2-16:1) [vacuolar membrane]. 1-phosphatidyl-1D-myo-inositol (1-18:0, 2-16:1) transport, ER membrane-vacuolar membrane, no gene assigned.
- 1-phosphatidyl-1D-myo-inositol (1-18:1, 2-16:1) [endoplasmic reticulum membrane] <=> 1-phosphatidyl-1D-myo-inositol (1-18:1, 2-16:1) [vacuolar membrane]. 1-phosphatidyl-1D-myo-inositol (1-18:1, 2-16:1) transport, ER membrane-vacuolar membrane, no gene assigned.
- 1-phosphatidyl-1D-myo-inositol (1-16:0, 2-18:1) [endoplasmic reticulum membrane] <=> 1-phosphatidyl-1D-myo-inositol (1-16:0, 2-18:1) [vacuolar membrane]. 1-phosphatidyl-1D-myo-inositol (1-16:0, 2-18:1) transport, ER membrane-vacuolar membrane, no gene assigned.
- 1-phosphatidyl-1D-myo-inositol (1-16:1, 2-18:1) [endoplasmic reticulum membrane] <=> 1-phosphatidyl-1D-myo-inositol (1-16:1, 2-18:1) [vacuolar membrane]. 1-phosphatidyl-1D-myo-inositol (1-16:1, 2-18:1) transport, ER membrane-vacuolar membrane, no gene assigned.
- 1-phosphatidyl-1D-myo-inositol (1-18:0, 2-18:1) [endoplasmic reticulum membrane] <=> 1-phosphatidyl-1D-myo-inositol (1-18:0, 2-18:1) [vacuolar membrane]. 1-phosphatidyl-1D-myo-inositol (1-18:0, 2-18:1) transport, ER membrane-vacuolar membrane, no gene assigned.
- 1-phosphatidyl-1D-myo-inositol (1-18:1, 2-18:1) [endoplasmic reticulum membrane] <=> 1-phosphatidyl-1D-myo-inositol (1-18:1, 2-18:1) [vacuolar membrane]. 1-phosphatidyl-1D-myo-inositol (1-18:1, 2-18:1) transport, ER membrane-vacuolar membrane, no gene assigned.
- phosphatidyl-L-serine (1-16:0, 2-16:1) [endoplasmic reticulum membrane] <=> phosphatidyl-L-serine (1-16:0, 2-16:1) [vacuolar membrane]. phosphatidyl-L-serine (1-16:0, 2-16:1) transport, ER membrane-vacuolar membrane, no gene assigned.
- phosphatidyl-L-serine (1-16:1, 2-16:1) [endoplasmic reticulum membrane] <=> phosphatidyl-L-serine (1-16:1, 2-16:1) [vacuolar membrane]. phosphatidyl-L-serine (1-16:1, 2-16:1) transport, ER membrane-vacuolar membrane, no gene assigned.
- phosphatidyl-L-serine (1-18:0, 2-16:1) [endoplasmic reticulum membrane] <=> phosphatidyl-L-serine (1-18:0, 2-16:1) [vacuolar membrane]. phosphatidyl-L-serine (1-18:0, 2-16:1) transport, ER membrane-vacuolar membrane, no gene assigned.
- phosphatidyl-L-serine (1-18:1, 2-16:1) [endoplasmic reticulum membrane] <=> phosphatidyl-L-serine (1-18:1, 2-16:1) [vacuolar membrane]. phosphatidyl-L-serine (1-18:1, 2-16:1) transport, ER membrane-vacuolar membrane, no gene assigned.
- phosphatidyl-L-serine (1-16:0, 2-18:1) [endoplasmic reticulum membrane] <=> phosphatidyl-L-serine (1-16:0, 2-18:1) [vacuolar membrane]. phosphatidyl-L-serine (1-16:0, 2-18:1) transport, ER membrane-vacuolar membrane, no gene assigned.
- phosphatidyl-L-serine (1-16:1, 2-18:1) [endoplasmic reticulum membrane] <=> phosphatidyl-L-serine (1-16:1, 2-18:1) [vacuolar membrane]. phosphatidyl-L-serine (1-16:1, 2-18:1) transport, ER membrane-vacuolar membrane, no gene assigned.
- phosphatidyl-L-serine (1-18:0, 2-18:1) [endoplasmic reticulum membrane] <=> phosphatidyl-L-serine (1-18:0, 2-18:1) [vacuolar membrane]. phosphatidyl-L-serine (1-18:0, 2-18:1) transport, ER membrane-vacuolar membrane, no gene assigned.
- phosphatidyl-L-serine (1-18:1, 2-18:1) [endoplasmic reticulum membrane] <=> phosphatidyl-L-serine (1-18:1, 2-18:1) [vacuolar membrane]. phosphatidyl-L-serine (1-18:1, 2-18:1) transport, ER membrane-vacuolar membrane, no gene assigned.
- phosphatidylethanolamine (1-16:0, 2-16:1) [vacuolar membrane] <=> phosphatidylethanolamine (1-16:0, 2-16:1) [endoplasmic reticulum membrane]. phosphatidylethanolamine (1-16:0, 2-16:1) transport, vacuolar membrane-ER membrane, no gene assigned.
- phosphatidylethanolamine (1-16:1, 2-16:1) [vacuolar membrane] <=> phosphatidylethanolamine (1-16:1, 2-16:1) [endoplasmic reticulum membrane]. phosphatidylethanolamine (1-16:1, 2-16:1) transport, vacuolar membrane-ER membrane, no gene assigned.
- phosphatidylethanolamine (1-18:0, 2-16:1) [vacuolar membrane] <=> phosphatidylethanolamine (1-18:0, 2-16:1) [endoplasmic reticulum membrane]. phosphatidylethanolamine (1-18:0, 2-16:1) transport, vacuolar membrane-ER membrane, no gene assigned.
- phosphatidylethanolamine (1-18:1, 2-16:1) [vacuolar membrane] <=> phosphatidylethanolamine (1-18:1, 2-16:1) [endoplasmic reticulum membrane]. phosphatidylethanolamine (1-18:1, 2-16:1) transport, vacuolar membrane-ER membrane, no gene assigned.
- phosphatidylethanolamine (1-16:0, 2-18:1) [vacuolar membrane] <=> phosphatidylethanolamine (1-16:0, 2-18:1) [endoplasmic reticulum membrane]. phosphatidylethanolamine (1-16:0, 2-18:1) transport, vacuolar membrane-ER membrane, no gene assigned.
- phosphatidylethanolamine (1-16:1, 2-18:1) [vacuolar membrane] <=> phosphatidylethanolamine (1-16:1, 2-18:1) [endoplasmic reticulum membrane]. phosphatidylethanolamine (1-16:1, 2-18:1) transport, vacuolar membrane-ER membrane, no gene assigned.
- phosphatidylethanolamine (1-18:0, 2-18:1) [vacuolar membrane] <=> phosphatidylethanolamine (1-18:0, 2-18:1) [endoplasmic reticulum membrane]. phosphatidylethanolamine (1-18:0, 2-18:1) transport, vacuolar membrane-ER membrane, no gene assigned.
- phosphatidylethanolamine (1-18:1, 2-18:1) [vacuolar membrane] <=> phosphatidylethanolamine (1-18:1, 2-18:1) [endoplasmic reticulum membrane]. phosphatidylethanolamine (1-18:1, 2-18:1) transport, vacuolar membrane-ER membrane, no gene assigned.
- 1-phosphatidyl-1D-myo-inositol 3-phosphate (1-16:0, 2-16:1) [vacuolar membrane] <=> 1-phosphatidyl-1D-myo-inositol 3-phosphate (1-16:0, 2-16:1) [endoplasmic reticulum membrane]. 1-phosphatidyl-1D-myo-inositol 3-phosphate (1-16:0, 2-16:1) transport, vacuolar membrane-ER membrane, no gene assigned.
- 1-phosphatidyl-1D-myo-inositol 3-phosphate (1-16:1, 2-16:1) [vacuolar membrane] <=> 1-phosphatidyl-1D-myo-inositol 3-phosphate (1-16:1, 2-16:1) [endoplasmic reticulum membrane]. 1-phosphatidyl-1D-myo-inositol 3-phosphate (1-16:1, 2-16:1) transport, vacuolar membrane-ER membrane, no gene assigned.
- 1-phosphatidyl-1D-myo-inositol 3-phosphate (1-18:0, 2-16:1) [vacuolar membrane] <=> 1-phosphatidyl-1D-myo-inositol 3-phosphate (1-18:0, 2-16:1) [endoplasmic reticulum membrane]. 1-phosphatidyl-1D-myo-inositol 3-phosphate (1-18:0, 2-16:1) transport, vacuolar membrane-ER membrane, no gene assigned.
- 1-phosphatidyl-1D-myo-inositol 3-phosphate (1-18:1, 2-16:1) [vacuolar membrane] <=> 1-phosphatidyl-1D-myo-inositol 3-phosphate (1-18:1, 2-16:1) [endoplasmic reticulum membrane]. 1-phosphatidyl-1D-myo-inositol 3-phosphate (1-18:1, 2-16:1) transport, vacuolar membrane-ER membrane, no gene assigned.
- 1-phosphatidyl-1D-myo-inositol 3-phosphate (1-16:0, 2-18:1) [vacuolar membrane] <=> 1-phosphatidyl-1D-myo-inositol 3-phosphate (1-16:0, 2-18:1) [endoplasmic reticulum membrane]. 1-phosphatidyl-1D-myo-inositol 3-phosphate (1-16:0, 2-18:1) transport, vacuolar membrane-ER membrane, no gene assigned.
- 1-phosphatidyl-1D-myo-inositol 3-phosphate (1-16:1, 2-18:1) [vacuolar membrane] <=> 1-phosphatidyl-1D-myo-inositol 3-phosphate (1-16:1, 2-18:1) [endoplasmic reticulum membrane]. 1-phosphatidyl-1D-myo-inositol 3-phosphate (1-16:1, 2-18:1) transport, vacuolar membrane-ER membrane, no gene assigned.
- 1-phosphatidyl-1D-myo-inositol 3-phosphate (1-18:0, 2-18:1) [vacuolar membrane] <=> 1-phosphatidyl-1D-myo-inositol 3-phosphate (1-18:0, 2-18:1) [endoplasmic reticulum membrane]. 1-phosphatidyl-1D-myo-inositol 3-phosphate (1-18:0, 2-18:1) transport, vacuolar membrane-ER membrane, no gene assigned.
- 1-phosphatidyl-1D-myo-inositol 3-phosphate (1-18:1, 2-18:1) [vacuolar membrane] <=> 1-phosphatidyl-1D-myo-inositol 3-phosphate (1-18:1, 2-18:1) [endoplasmic reticulum membrane]. 1-phosphatidyl-1D-myo-inositol 3-phosphate (1-18:1, 2-18:1) transport, vacuolar membrane-ER membrane, no gene assigned.